Pathway: Protein processing in endoplasmic reticulum - Gordonia sp. X0973
KEGG pathway goo04141
Organism: Gordonia sp. X0973 (Prokaryotes > Bacteria > Actinomycetota > Gordonia)
Genes are placed on KEGG's reference pathway by orthology. The organism may not use every step.
Only part of this genome's gene assignments is listed here.
Class: Genetic Information Processing > Folding, sorting and degradation

## Genes
  htpG (HUN08_09620): molecular chaperone HtpG [K04079]
